GEM_coregenes_L_reuteri_in_MRS (Wannesvb/2025_GEMS_syncom_vagina): Folate Metabolism
Organism: an organism or community that the file does not name
9 reactions and 8 genes.
The model file names no subsystems; reactions are grouped by the subsystem or pathway that their identifiers have in BiGG, VMH, KEGG or MetaCyc, so a group may be only a fragment of its pathway.

reaction | equation | compartment | EC | gene rule | PMID
Folate reductase | Folate + NADPH + H+ => 7,8-Dihydrofolate + NADP+ | cytosol | 1.5.1.3 | GCF_028462605_1_ASM2846260v1_protein_faa_WP_003666061_1 | -
5 formethyltetrahydrofolate cyclo ligase | 5-Formyltetrahydrofolate + ATP => ADP + 5,10-Methenyltetrahydrofolate + Phosphate | cytosol | 6.3.3.2 | GCA_028721465_1_ASM2872146v1_protein_faa_MDD7120983_1 | -
Methenyltetrahydrofolate cyclohydrolase | H2O + 5,10-Methenyltetrahydrofolate <=> 10-Formyltetrahydrofolate + H+ | cytosol | 1.5.1.15, 3.5.4.9 | GCF_020785215_1_ASM2078521v1_protein_faa_WP_003675909_1 or GCF_025369755_1_ASM2536975v1_protein_faa_WP_003668408_1 | -
Methylenetetrahydrofolate dehydrogenase (NADP) | 5,10-Methylenetetrahydrofolate + NADP+ <=> 5,10-Methenyltetrahydrofolate + NADPH | cytosol | 1.5.1.5 | GCF_025369755_1_ASM2536975v1_protein_faa_WP_003668408_1 | -
Formate-tetrahydrofolate ligase | ATP + Formate + 5,6,7,8-Tetrahydrofolate => 10-Formyltetrahydrofolate + ADP + Phosphate | cytosol | 6.3.4.3 | GCF_020785215_1_ASM2078521v1_protein_faa_WP_003675909_1 | -
Glycine Cleavage System | Glycine + NAD+ + 5,6,7,8-Tetrahydrofolate => CO2 + 5,10-Methylenetetrahydrofolate + NADH + Ammonium | cytosol | 1.4.4.2, 1.8.1.4, 2.1.2.10 | GCF_003175075_1_ASM317507v1_protein_faa_WP_003667566_1 | -
Methylenetetrahydrofolate dehydrogenase  NAD | 5,10-Methylenetetrahydrofolate + NAD+ => 5,10-Methenyltetrahydrofolate + NADH | cytosol | 1.5.1.15 | GCF_003174915_1_ASM317491v1_protein_faa_WP_109883433_1 or GCF_025369755_1_ASM2536975v1_protein_faa_WP_003668408_1 | -
2-amino-4-hydroxy-6-hydroxymethyldihydropteridine diphosphokinase | 2 Amino 4 hydroxy 6 hydroxymethyl 7 8 dihydropteridine + ATP => 2 Amino 4 hydroxy 6 hydroxymethyl 7 8 dihydropteridine diphosphate + AMP + H+ | cytosol | - | GCF_004208615_1_ASM420861v1_protein_faa_WP_003664184_1 | -
Dihydropteroate synthase | 2 Amino 4 hydroxy 6 hydroxymethyl 7 8 dihydropteridine diphosphate + 4-Aminobenzoate => Dihydropteroate + Diphosphate | cytosol | 2.5.1.15 | GCF_020784995_1_ASM2078499v1_protein_faa_WP_003675799_1 | -